D-Glutamine and D-glutamate metabolism in Bifidobacteriaceae bacterium NR044
Subsystem of 2676752.3 (emmamglass/bacterialvaginosis_interactions), a genome-scale metabolic model of Bifidobacteriaceae bacterium NR044. It holds 3 reactions and 3 genes.
The model file names no subsystems; reactions are grouped by the subsystem or pathway that their identifiers have in BiGG, VMH, KEGG or MetaCyc, so a group may be only a fragment of its pathway.
The model names genes by KEGG entries, such as gva:HMPREF0424_1100. These are probably homologs, not this organism's own genes.

reaction | equation | compartment | EC | gene rule | PMID
rxn02286_c: UDP-N-acetylmuramate:L-alanine ligase (ADP-forming) | ATP + L-Alanine + UDP-MurNAc -> ADP + Phosphate + H+ + UDP-N-acetylmuramoyl-L-alanine | cytosol | 6.3.2.8 | gva:HMPREF0424_1100 | -
rxn02008_c: UDP-N-acetylmuramoyl-L-alanine:D-glutamate ligase(ADP-forming) | UDP-N-acetylmuramoyl-L-alanine + D-Glutamate + ATP -> UDP-N-acetylmuramoyl-L-alanyl-D-glutamate + ADP + Phosphate + H+ | cytosol | 6.3.2.9 | gva:HMPREF0424_1103 | -
rxn00193_c: Glutamate Racemase | L-Glutamate <-> D-Glutamate | cytosol | 5.1.1.3 | gva:HMPREF0424_0440 | -

Genes: gva:HMPREF0424_1103, gva:HMPREF0424_1100, gva:HMPREF0424_0440